One subsystem of GCA_000010425.1 (dienerlab/2026_strain_course), a genome-scale metabolic model of an organism or community that the file does not name: 7 reactions and 2 genes.

reaction | equation | compartment | EC | gene rule | PMID
L-Aspartate:2-oxoglutarate aminotransferase | 2-Oxoglutarate + L-Aspartate <-> L-Glutamate + Oxaloacetate | cytosol | 2.6.1.1, 2.6.1.57, 2.6.1.27 | AP009256_1_205 or AP009256_1_254 | -
L-Phenylalanine:2-oxoglutarate aminotransferase | 2-Oxoglutarate + L-Phenylalanine <-> L-Glutamate + Phenylpyruvate | cytosol | 2.6.1.1, 2.6.1.57, 2.6.1.27 | AP009256_1_205 or AP009256_1_254 | -
L-Tyrosine:2-oxoglutarate aminotransferase | 2-Oxoglutarate + L-Tyrosine <-> L-Glutamate + p-hydroxyphenylpyruvate | cytosol | 2.6.1.1, 2.6.1.57, 2.6.1.27 | AP009256_1_205 or AP009256_1_254 | -
L-Cysteine:2-oxoglutarate aminotransferase | 2-Oxoglutarate + L-Cysteine <-> L-Glutamate + Mercaptopyruvate | cytosol | 2.6.1.1, 2.6.1.57, 2.6.1.27 | AP009256_1_205 or AP009256_1_254 | -
L-Cysteate:2-oxoglutarate aminotransferase | 2-Oxoglutarate + L-Cysteate <-> L-Glutamate + 3-Sulfopyruvate | cytosol | 2.6.1.1, 2.6.1.57, 2.6.1.27 | AP009256_1_205 or AP009256_1_254 | -
3-Sulfino-L-alanine:2-oxoglutarate aminotransferase | 2-Oxoglutarate + 3-Sulfinoalanine <-> L-Glutamate + 3-Sulfinopyruvate | cytosol | 2.6.1.1, 2.6.1.57, 2.6.1.27 | AP009256_1_205 or AP009256_1_254 | -
L-erythro-4-Hydroxyglutamate:2-oxoglutarate aminotransferase | 2-Oxoglutarate + (2S,4R)-2-amino-4-hydroxypentanedioate <-> L-Glutamate + (2R)-2-hydroxy-4-oxopentanedioate | cytosol | 2.6.1.1, 2.6.1.57, 2.6.1.27 | AP009256_1_205 or AP009256_1_254 | -

Subsystem: L-aspartate degradation I